iLJ478 (SBRG/bigg_models_data): Inositol Metabolism
Organism: Thermotoga maritima MSB8
4 reactions and 3 genes.

reaction | equation | compartment | EC | gene rule | PMID
MI1PS2: myo-Inositol-1-phosphate synthase | D-Glucose 6-phosphate → L-myo-Inositol 1-phosphate | cytosol | - | TM_1419 | -
IMPCT2: CTP:Inositol-1-phosphate cytidylyltransferase | CTP + H+ + L-myo-Inositol 1-phosphate → CDP-Inositol + Diphosphate | cytosol | - | TM_1418 | -
PDIPS: Phospho-di-inositol-1-phosphate synthase | CDP-Inositol + L-myo-Inositol 1-phosphate → CMP + H+ + phospho-di-myo-inositol 1,1' phosphate | cytosol | - | TM_1418 | -
IMP: myo-inositol 1-phosphatase | H2O + phospho-di-myo-inositol 1,1' phosphate → di-myo-inositol 1,1' phosphate + Phosphate | cytosol | - | TM_1415 | -